# mRNA surveillance pathway - Methanothermobacter sp. EMTCatA1
KEGG pathway mete03015
Organism: Methanothermobacter sp. EMTCatA1 (Prokaryotes > Archaea > Methanobacteriota > Methanothermobacter)
The steps and any description are KEGG's general ones. This genome's genes are matched to them by orthology.
Class: Genetic Information Processing > Translation

The mRNA surveillance pathway is a quality control mechanism that detects and degrades abnormal mRNAs. These pathways include nonsense-mediated mRNA decay (NMD), nonstop mRNA decay (NSD), and no-go decay (NGD). NMD is a mechanism that eliminates mRNAs containing premature translation-termination codons (PTCs). In vertebrates, PTCs trigger efficient NMD when located upstream of an exon junction complex (EJC). Upf3, together with Upf1 and Upf2, may signal the presence of the PTC to the 5'end of the transcript, resulting in decapping and rapid exonucleolytic digestion of the mRNA. In the NSD pathway, which targets mRNAs lacking termination codons, the ribosome is believed to translate through the 3' untranslated region and stall at the end of the poly(A) tail. NSD involves an eRF3-like protein, Ski7p, which is hypothesized to bind the empty A site of the ribosome and recruit the exosome to degrade the mRNA from the 3' end. NGD targets mRNAs with stalls in translation elongation for endonucleolytic cleavage in a process involving the Dom34 and Hbs1 proteins.

Genes
tca_00843: hypothetical protein [K03265]
tca_01590: hypothetical protein [K06965]
